Methionine and cysteine metabolism in an organism that the file does not name
Subsystem of OptFlux repository model recon2, a genome-scale metabolic model of an organism that the file does not name. It holds 13 reactions.

1. L-sulfolactate transport (cytosol to extracellular) (T_R_SLDt)
   (S)-3-sulfonatolactate(2-) [cytoplasm] → (S)-3-sulfonatolactate(2-) [extracellular space]

2. 3-sulfinopyruvate hydrolase (spotaneous reaction), mitochondrial (3SPYRSPm), EC 3.13.1
   3-Sulfinopyruvate + H2O → pyruvate + sulfite + proton  (mitochondrion)

3. Hypotaurine Oxidase, Extracellular (HYPTROXe)
   2 Hypotaurine + O2 → 2 Taurine  (extracellular space)

4. RE3009 (RE3009C)
   (2R,3S,4R,5R)-5-(6-amino-9H-purin-9-yl)-4-hydroxy-2-({[(sulfonatooxy)phosphinato]oxy}methyl)oxolan-3-yl phosphate + Reduced thioredoxin → Oxidized thioredoxin + 2 proton + sulfite + adenosine 3',5'-bismonophosphate(4-)  (cytoplasm)

5. Formation of sulfocysteine (SFCYSc)
   proton + L-cysteine + sulfite ⇌ S-Sulfo-L-cysteine  (cytoplasm)

6. 3-sulfinopyruvate hydrolase (spotaneous reaction) (3SPYRSP), EC 3.13.1
   3-Sulfinopyruvate + H2O → proton + sulfite + pyruvate  (cytoplasm)

7. 2-Aminoacrylate sulfotransferase (2AMACSULT)
   2-aminoacrylic acid + (2R,3S,4R,5R)-5-(6-amino-9H-purin-9-yl)-4-hydroxy-2-({[(sulfonatooxy)phosphinato]oxy}methyl)oxolan-3-yl phosphate + Nicotinamide adenine dinucleotide phosphate - reduced → Nicotinamide adenine dinucleotide phosphate + adenosine 3',5'-bismonophosphate(4-) + L-cysteate(1-)  (cytoplasm)

8. RE1933 (RE1933C), EC 3.4.22.40
   homocysteine thiolactone + H2O ⇌ proton + L-homocysteine  (cytoplasm)

9. L-Cystine Lysteine-lyase (deaminating) (CYSLYSL), EC 4.4.1.1, 4.4.1.8, 4.4.1.
   L-cystine + H2O → 3-disulfanyl-L-alanine + Ammonium + pyruvate  (cytoplasm)

10. Virtual reaction/potential definition (r0001)
   S-Adenosylmethioninamine → Adenosylmethioninamine-potential + 5-Methylthioadenosine  (cytoplasm)

11. L-Serine hydro-lyase (adding homocysteine) Glycine, serine and threonine metabolism EC:4.2.1.22 (r0210)
   proton + hydrosulfide + L-serine → L-cysteine + H2O  (cytoplasm)

12. 3-mercaptolactate:cysteine reductase (MCLACCYSR)
   3-Mercaptolactate + Nicotinamide adenine dinucleotide + L-cysteine → 3-mercaptolactate-cysteine disulfide + proton + Nicotinamide adenine dinucleotide - reduced  (cytoplasm)

13. Glutathione:cystine oxidoreductase (CYSGLTH), EC 1.8.4.4
   2 Reduced glutathione + L-cystine ⇌ 2 L-cysteine + Oxidized glutathione  (cytoplasm)